Cardiolipin Biosynthesis CL(10:0/11:0/a-17:0/18:2(9Z,11Z)) (SMP0176199, PW177891)

Organism: Homo sapiens
Category: Metabolic

Summary:
Cardiolipin (CL) is an important component of the inner mitochondrial membrane where it constitutes about 20% of the total lipid composition. It is essential for the optimal function of numerous enzymes that are involved in mitochondrial energy metabolism (Wikipedia). Cardiolipin biosynthesis occurs mainly in the mitochondria, but there also exists an alternative synthesis route for CDP-diacylglycerol that takes place in the endoplasmic reticulum. This second route may supplement this pathway. All membrane-localized enzymes are coloured dark green in the image. First, dihydroxyacetone phosphate (or glycerone phosphate) from glycolysis is used by the cytosolic enzyme glycerol-3-phosphate dehydrogenase [NAD(+)] to synthesize sn-glycerol 3-phosphate. Second, the mitochondrial outer membrane enzyme glycerol-3-phosphate acyltransferase esterifies an acyl-group to the sn-1 position of sn-glycerol 3-phosphate to form 1-acyl-sn-glycerol 3-phosphate (lysophosphatidic acid or LPA). Third, the enzyme 1-acyl-sn-glycerol-3-phosphate acyltransferase converts LPA into phosphatidic acid (PA or 1,2-diacyl-sn-glycerol 3-phosphate) by esterifying an acyl-group to the sn-2 position of the glycerol backbone. PA is then transferred to the inner mitochondrial membrane to continue cardiolipin synthesis. Fourth, magnesium-dependent phosphatidate cytidylyltransferase catalyzes the conversion of PA into CDP-diacylglycerol. Fifth, CDP-diacylglycerol--glycerol-3-phosphate 3-phosphatidyltransferase synthesizes phosphatidylglycerophosphate (PGP). Sixth, phosphatidylglycerophosphatase and protein-tyrosine phosphatase dephosphorylates PGP to form phosphatidylglycerol (PG). Last, cardiolipin synthase catalyzes the synthesis of cardiolipin by transferring a phosphatidyl group from a second CDP-diacylglycerol to PG. It requires a divalent metal cation cofactor.

Reactions among these elements:
1. Dihydroxyacetone phosphate + NADH => Glycerol 3-phosphate + NAD; catalysed by Glycerol-3-phosphate dehydrogenase [NAD(+)], cytoplasmic (GPD1)
2. Decanoyl-CoA + Glycerol 3-phosphate => Coenzyme A + LysoPA(10:0/0:0); catalysed by Glycerol-3-phosphate acyltransferase (GPAM), glycerol-3-phosphate acyltransferase

Proteins:
Glycerol-3-phosphate dehydrogenase [NAD(+)], cytoplasmic (GPD1, P21695); 1-Acyl-sn-glycerol-3-phosphate acyltransferase epsilon (AGPAT5, Q9NUQ2); Phosphatidate cytidylyltransferase 2 (CDS2, O95674); CDP-diacylglycerol--glycerol-3-phosphate 3-phosphatidyltransferase, mitochondrial (PGS1, Q32NB8); Phosphatidylglycerophosphatase and protein-tyrosine phosphatase 1 (PTPMT1, Q8WUK0); Cardiolipin synthase (CRLS1, Q9UJA2); Glycerol-3-phosphate acyltransferase

Genes in the diagram:
GPAM

Metabolites:
CDP-DG(a-17:0/18:2(9Z,11Z)); Coenzyme A; Cytidine monophosphate; Cytidine triphosphate; Decanoyl-CoA; Dihydroxyacetone phosphate; Glycerol 3-phosphate; Hydrogen Ion; LysoPA(10:0/0:0); NAD; NADH; PG(16:0/16:0); Phosphate; Pyrophosphate; Undecanoyl-CoA; Water

References:
PMID 16678169, PMID 21173190, PMID 22409430, PMID 16460752, PMID 24549054, PMID 7772607, PMID 14702039, PMID 17974005